EMBL GEMs Acetonema longum DSM 6540: Folate Metabolism
Organism: Acetonema longum DSM 6540
14 reactions and 9 genes.
The model file names no subsystems; reactions are grouped by the subsystem or pathway that their identifiers have in BiGG, VMH, KEGG or MetaCyc, so a group may be only a fragment of its pathway.

- 2-Amino-4-hydroxy-6-(erythro-1,2,3-trihydroxypropyl)dihydropteridine triphosphate + 3 H2O → Dihydroneopterin + 2 H+ + 3 Phosphate in the cytosol. Alkaline phosphatase  Dihydroneopterin (EC 3.1.3.1), encoded by WP_004098342.1.
- 2 H+ + 5forthf c → 5,10-Methenyltetrahydrofolate + Ammonium in the cytosol. Formimidoyltransferase cyclodeaminase reversible (EC 4.3.1.4), no gene assigned.
- H2O + 5,10-Methenyltetrahydrofolate ⇌ 10-Formyltetrahydrofolate + H+ in the cytosol. Methenyltetrahydrofolate cyclohydrolase (EC 3.5.4.9), encoded by WP_004093947.1 or WP_004093948.1 or WP_004573050.1.
- 5,10-Methylenetetrahydrofolate + NADP+ ⇌ 5,10-Methenyltetrahydrofolate + NADPH in the cytosol. Methylenetetrahydrofolate dehydrogenase (NADP) (EC 1.5.1.5), encoded by WP_004093947.1 or WP_004093948.1.
- H2O + 5,10-Methenyltetrahydrofolate → 5-Formyltetrahydrofolate + H+ in the cytosol. Tetrahydrofolate aminomethyltransferase (EC 2.1.2.10), no gene assigned.
- 5-Formyltetrahydrofolate + H+ → H2O + 5,10-Methenyltetrahydrofolate in the cytosol. Aminomethyltransferase (EC 2.1.2.10), encoded by WP_004093923.1.
- 5-Formyltetrahydrofolate + ATP → ADP + 5,10-Methenyltetrahydrofolate + Phosphate in the cytosol. 5 formethyltetrahydrofolate cyclo ligase (EC 6.3.3.2), encoded by WP_004093923.1.
- 5-Formyltetrahydrofolate + L-Glutamate + H+ → 5,6,7,8-Tetrahydrofolate + N-Formyl-L-glutamate in the cytosol. 5-Formyltetrahydrofolate (EC 2.1.2.5), encoded by WP_004573051.1.
- ATP + Formate + 5,6,7,8-Tetrahydrofolate → 10-Formyltetrahydrofolate + ADP + Phosphate in the cytosol. Formate-tetrahydrofolate ligase (EC 6.3.4.3), encoded by WP_004093947.1 or WP_004093948.1.
- L-Glutamate + 5forthf c ⇌ H+ + 5,6,7,8-Tetrahydrofolate + N-Formimidoyl-L-glutamate in the cytosol. Formimidoyltransferase cyclodeaminase (EC 4.3.1.4), encoded by WP_004573051.1.
- Glycolaldehyde + H2O + NAD+ → Glycolate + 2 H+ + NADH in the cytosol. Glycolaldehyde dehydrogenase (EC 1.2.1.21), no gene assigned.
- ATP + 2 Amino 4 hydroxy 6 hydroxymethyl 7 8 dihydropteridine → AMP + H+ + 2 Amino 4 hydroxy 6 hydroxymethyl 7 8 dihydropteridine diphosphate in the cytosol. 2-amino-4-hydroxy-6-hydroxymethyldihydropteridine diphosphokinase, encoded by WP_004096813.1.
- 4-Aminobenzoate + 2 Amino 4 hydroxy 6 hydroxymethyl 7 8 dihydropteridine diphosphate → Dihydropteroate + Diphosphate in the cytosol. Dihydropteroate synthase (EC 2.5.1.15), encoded by WP_004096811.1 or WP_004096813.1.
- 2 H+ + 5,10-Methylenetetrahydrofolate + NADPH → 5-Methyltetrahydrofolate + NADP+ in the cytosol. 5 10 methylenetetrahydrofolatereductase  NADPH (EC 1.5.1.20), encoded by WP_004092543.1.